One subsystem of SRR9220228.asm1 (Gibbons-Lab/2021_microbiome_course_data), a genome-scale metabolic model of an organism or community that the file does not name: 165 reactions and 186 genes.
The model file names no subsystems; reactions are grouped by the subsystem or pathway that their identifiers have in BiGG, VMH, KEGG or MetaCyc, so a group may be only a fragment of its pathway.

1. P-aminobenzoyl-glutamate hydrolase
   4-aminobenzoyl-glutamate + H2O ⇌ 4-Aminobenzoate + L-Glutamate  (cytosol)
   Genes: k141_219_127 and k141_219_128

2. Dihydropteroate synthase, EC 2.5.1.15
   4-Aminobenzoate + 6-hydroxymethyl-dihydropterin pyrophosphate → Dihydropteroate + Diphosphate  (cytosol)
   Genes: k141_505_55
   Rhea 19949, 19950; KEGG R03067; MetaNetX MNXR140085

3. Dihydrofolate synthase, EC 6.3.2.12, 6.3.2.17
   ATP + Dihydropteroate + L-Glutamate → ADP + 7,8-Dihydrofolate + H+ + Phosphate  (cytosol)
   Genes: k141_147_68
   Rhea 23584, 23585; KEGG R02237; MetaNetX MNXR140043

4. Dihydrofolate reductase, EC 1.5.1.3
   7,8-Dihydrofolate + H+ + NADPH ⇌ NADP+ + 5,6,7,8-Tetrahydrofolate  (cytosol)
   Genes: k141_221_103 or k141_229_159 or k141_252_83 or k141_412_140 or k141_505_55
   Rhea 15009, 15010; KEGG R00939; MetaNetX MNXR97401

5. Gamma-glutamylcysteine synthetase, EC 6.3.2.2
   ATP + L-Cysteine + L-Glutamate → ADP + Gamma-L-Glutamyl-L-cysteine + H+ + Phosphate  (cytosol)
   Genes: k141_299_134
   Rhea 13285, 13286; KEGG R00894; MetaNetX MNXR100074

6. Glutathione synthetase, EC 6.3.2.3
   ATP + Gamma-L-Glutamyl-L-cysteine + Glycine → ADP + Reduced glutathione + H+ + Phosphate  (cytosol)
   Genes: k141_485_51
   Rhea 13557, 13558; KEGG R00497; MetaNetX MNXR100450

7. Formaldehyde glutathione ligase (spontaneous), EC 4.4.1.22
   Formaldehyde + Reduced glutathione ⇌ Hydroxymethylglutathione  (cytosol)
   Genes: none (spontaneous)
   Rhea 22488, 22489; KEGG R06982; MetaNetX MNXR99239

8. Formaldehyde dehydrogenase, EC 1.1.1.284
   Hydroxymethylglutathione + NAD+ ⇌ S-Formylglutathione + H+ + NADH  (cytosol)
   Genes: k141_454_11
   Rhea 19985, 19986; KEGG R06983; MetaNetX MNXR99237

9. S-Formylglutathione hydralase, EC 3.1.2.12
   S-Formylglutathione + H2O → Formate + Reduced glutathione + H+  (cytosol)
   Genes: k141_147_221 or k141_454_12
   Rhea 14961, 14962; KEGG R00527; MetaNetX MNXR104357

10. Glutathione oxidoreductase, EC 1.8.1.7
   Oxidized glutathione + H+ + NADPH ⇌ 2 Reduced glutathione + NADP+  (cytosol)
   Genes: k141_116_22 or k141_184_57 or k141_38_6 or (k141_116_22 and k141_221_53)
   Rhea 11740, 11741; KEGG R00115; MetaNetX MNXR100098

11. Glutamyl-tRNA synthetase, EC 6.1.1.17, 6.1.1.24
   ATP + L-Glutamate + TRNA (Glu) → AMP + L-Glutamyl-tRNA(Glu) + Diphosphate  (cytosol)
   Genes: k141_147_1 or k141_241_9
   KEGG R05578; MetaNetX MNXR100295

12. Glutamyl-tRNA reductase, EC 1.2.1.70
   L-Glutamyl-tRNA(Glu) + H+ + NADPH → L-Glutamate 1-semialdehyde + NADP+ + TRNA (Glu)  (cytosol)
   Genes: k141_216_7
   KEGG R04109; MetaNetX MNXR100294

13. Glutamate-1-semialdehyde aminotransferase, EC 5.4.3.8
   L-Glutamate 1-semialdehyde ⇌ 5-Amino-4-oxopentanoate  (cytosol)
   Genes: k141_412_39
   Rhea 14265, 14266; KEGG R02272; MetaNetX MNXR99850

14. Porphobilinogen synthase, EC 4.2.1.24
   2 5-Amino-4-oxopentanoate → 2 H2O + H+ + Porphobilinogen  (cytosol)
   Genes: k141_454_2
   Rhea 24064, 24065; KEGG R00036; MetaNetX MNXR103095

15. Hydroxymethylbilane synthase, EC 2.5.1.61, 4.3.1.8
   H2O + 4 Porphobilinogen → Hydroxymethylbilane + 4 Ammonium  (cytosol)
   Genes: k141_126_37
   Rhea 13185, 13186; KEGG R00084; MetaNetX MNXR100658

16. Uroporphyrinogen-III synthase, EC 4.2.1.75
   Hydroxymethylbilane → H2O + Uroporphyrinogen III  (cytosol)
   Genes: k141_116_154 or k141_126_36
   Rhea 18965, 18966; KEGG R03165; MetaNetX MNXR105139

17. Uroporphyrinogen methyltransferase, EC 2.1.1.107
   2 S-Adenosyl-L-methionine + Uroporphyrinogen III → 2 S-Adenosyl-L-homocysteine + Dihydrosirohydrochlorin + H+  (cytosol)
   Genes: k141_116_154 or k141_126_35
   Rhea 32459, 32460; KEGG R03194; MetaNetX MNXR105137

18. Sirohydrochlorin dehydrogenase (NAD), EC 1.3.1.76
   Dihydrosirohydrochlorin + NAD+ → H+ + NADH + Sirohydrochlorin  (cytosol)
   Genes: k141_116_154
   Rhea 15613, 15614; KEGG R03947; MetaNetX MNXR104373

19. Sirohydrochlorin ferrochelatase, EC 4.99.1.4
   Fe2+ + Sirohydrochlorin → 3 H+ + Siroheme  (cytosol)
   Genes: k141_116_154
   Rhea 24360, 24361; KEGG R02864; MetaNetX MNXR104375

20. Uroporphyrinogen decarboxylase (uroporphyrinogen III), EC 4.1.1.37
   4 H+ + Uroporphyrinogen III → 4 CO2 + Coproporphyrinogen III  (cytosol)
   Genes: k141_293_18
   Rhea 19865, 19866; KEGG R03197; MetaNetX MNXR105140

21. Coproporphyrinogen oxidase (O2 required), EC 1.3.3.3
   Coproporphyrinogen III + 2 H+ + O2 → 2 CO2 + 2 H2O + Protoporphyrinogen IX  (cytosol)
   Genes: k141_229_149 or k141_485_59 or (k141_372_12 and k141_485_59)
   Rhea 18257, 18258; KEGG R03220; MetaNetX MNXR96880

22. Protoporphyrinogen oxidase (aerobic), EC 1.3.3.4
   1.5 O2 + Protoporphyrinogen IX → 3 H2O + Protoporphyrin  (cytosol)
   Genes: k141_126_82 or k141_216_5
   MetaNetX MNXR103128

23. Ferrochelatase, EC 4.99.1.1
   Fe2+ + Protoporphyrin → 2 H+ + Protoheme  (cytosol)
   Genes: k141_216_164 or k141_229_154 or k141_69_101
   Rhea 22584, 22585; KEGG R00310; MetaNetX MNXR99471

24. Heme O synthase, EC 2.5.1.-
   Farnesyl diphosphate + H2O + Protoheme → Heme O C49H56FeN4O5 + Diphosphate  (cytosol)
   Genes: k141_69_55
   Rhea 28070, 28071; KEGG R07411; MetaNetX MNXR100596

25. Protoporphyrinogen oxidase (anaerobic), EC 1.3.3.4
   3 Fumarate + Protoporphyrinogen IX → Protoporphyrin + 3 Succinate  (cytosol)
   Genes: k141_126_82
   MetaNetX MNXR103130

26. Oxygen Independent coproporphyrinogen-III oxidase, EC 1.3.98.3, 1.3.99.22
   2 S-Adenosyl-L-methionine + Coproporphyrinogen III → 2 CO2 + 2 5'-Deoxyadenosine + 2 L-Methionine + Protoporphyrinogen IX  (cytosol)
   Genes: k141_372_12 or k141_485_59
   Rhea 15425, 15426; KEGG R06895; MetaNetX MNXR96881

27. 5'-deoxyadenosine nuclosidase
   5'-Deoxyadenosine + H2O → 5'-deoxyribose + Adenine  (cytosol)
   Genes: k141_412_34
   Rhea 29859, 29860; MetaNetX MNXR95069

28. O-Phospho-4-hydroxy-L-threonine:2-oxoglutarate aminotransferase, EC 2.6.1.52
   L-Glutamate + 2-Oxo-3-hydroxy-4-phosphobutanoate ⇌ 2-Oxoglutarate + O-Phospho-4-hydroxy-L-threonine  (cytosol)
   Genes: k141_216_273
   Rhea 16573, 16574; KEGG R05085; MetaNetX MNXR102169

29. 2-oxoglutarate decarboxylase, EC 4.1.1.71
   2-Oxoglutarate + H+ + Thiamine diphosphate → CO2 + Succinate semialdehyde-thiamin diphosphate anion  (cytosol)
   Genes: k141_147_115
   MetaNetX MNXR102244

30. 2-succinyl-6-hydroxy-2,4-cyclohexadiene 1-carboxylate synthase
   Isochorismate + Succinate semialdehyde-thiamin diphosphate anion → 2-Succinyl-6-hydroxy-2,4-cyclohexadiene-1-carboxylate + Pyruvate + Thiamine diphosphate  (cytosol)
   Genes: k141_147_115
   MetaNetX MNXR134497

31. O-succinylbenzoate-CoA synthase, EC 4.2.1.113
   2-Succinyl-6-hydroxy-2,4-cyclohexadiene-1-carboxylate → H2O + O-Succinylbenzoate  (cytosol)
   Genes: k141_147_118
   Rhea 10196, 10197; KEGG R04031; MetaNetX MNXR108605

32. O-succinylbenzoate-CoA ligase, EC 6.2.1.26
   ATP + CoA + O-Succinylbenzoate → AMP + Diphosphate + O-Succinylbenzoyl-CoA  (cytosol)
   Genes: k141_147_119 or k141_412_151
   Rhea 17009, 17010; KEGG R04030; MetaNetX MNXR104612

33. 1,4-dihydroxy-2-napthoyl-CoA synthase
   H+ + O-Succinylbenzoyl-CoA → 1,4-dihydroxy-2-napthoyl-CoA + H2O  (cytosol)
   Genes: k141_147_117
   MetaNetX MNXR97412

34. 1,4-dihydroxy-2-napthoyl-CoA thioesterase
   1,4-dihydroxy-2-napthoyl-CoA + H2O → CoA + 1,4-Dihydroxy-2-naphthoate + H+  (cytosol)
   Genes: k141_221_22 or k141_267_33
   MetaNetX MNXR97413

35. 1,4-dihydroxy-2-naphthoate octaprenyltransferase
   1,4-Dihydroxy-2-naphthoate + All-trans-Octaprenyl diphosphate → 2-Demethylmenaquinone 8 + CO2 + H+ + Diphosphate  (cytosol)
   Genes: k141_496_262
   MetaNetX MNXR97406

36. S-adenosylmethione:2-demethylmenaquinone methyltransferase
   2-Demethylmenaquinone 8 + S-Adenosyl-L-methionine → S-Adenosyl-L-homocysteine + H+ + Menaquinone 8  (cytosol)
   Genes: k141_126_67
   MetaNetX MNXR95823

37. L-aspartate oxidase
   L-Aspartate + Menaquinone 8 → H+ + Iminoaspartate + Menaquinol 8  (cytosol)
   Genes: k141_229_14
   Rhea 29191, 29192; MetaNetX MNXR96092

38. Quinolinate synthase, EC 2.5.1.72
   Dihydroxyacetone phosphate + Iminoaspartate → 2 H2O + Phosphate + Quinolinate  (cytosol)
   Genes: k141_204_1
   Rhea 25888, 25889; KEGG R04292; MetaNetX MNXR103400

39. Nicotinate-nucleotide diphosphorylase (carboxylating), EC 2.4.2.19
   2 H+ + 5-Phospho-alpha-D-ribose 1-diphosphate + Quinolinate → CO2 + Nicotinate D-ribonucleotide + Diphosphate  (cytosol)
   Genes: k141_412_84
   Rhea 12733, 12734; KEGG R03348; MetaNetX MNXR101980

40. 1,4-dihydroxy-2-naphthoate octaprenyltransferase, EC 2.5.1.74
   1,4-Dihydroxy-2-naphthoate + H+ + All-trans-Octaprenyl diphosphate → 2-Demethylmenaquinol 8 + CO2 + Diphosphate  (cytosol)
   Genes: k141_147_72 or k141_372_80
   Rhea 30099, 30100; MetaNetX MNXR97408

41. S-adenosylmethione:2-demthylmenaquinole methyltransferase (menaquinone 8), EC 2.1.1.163
   2-Demethylmenaquinol 8 + S-Adenosyl-L-methionine → S-Adenosyl-L-homocysteine + H+ + Menaquinol 8  (cytosol)
   Genes: k141_126_67
   Rhea 30063, 30064; MetaNetX MNXR95819

42. Naphthoate synthase, EC 4.1.3.36
   O-Succinylbenzoyl-CoA → CoA + 1,4-Dihydroxy-2-naphthoate  (cytosol)
   Genes: k141_147_117 or k141_219_154
   Rhea 15525, 15526; KEGG R04150; MetaNetX MNXR102012

43. 1-deoxy-D-xylulose 5-phosphate synthase, EC 2.2.1.7
   Glyceraldehyde 3-phosphate + H+ + Pyruvate → CO2 + 1-deoxy-D-xylulose 5-phosphate  (cytosol)
   Genes: k141_69_47
   Rhea 12605, 12606; KEGG R05636; MetaNetX MNXR97831

44. 1-deoxy-D-xylulose reductoisomerase, EC 1.1.1.267
   1-deoxy-D-xylulose 5-phosphate + H+ + NADPH → 2-C-methyl-D-erythritol 4-phosphate + NADP+  (cytosol)
   Genes: k141_412_22
   Rhea 13717, 13718; KEGG R05688; MetaNetX MNXR97830

45. 2-C-methyl-D-erythritol 4-phosphate cytidylyltransferase, EC 2.7.7.60
   2-C-methyl-D-erythritol 4-phosphate + CTP + H+ → 4-(cytidine 5'-diphospho)-2-C-methyl-D-erythritol + Diphosphate  (cytosol)
   Genes: k141_299_77 or k141_299_78
   Rhea 13429, 13430; KEGG R05633; MetaNetX MNXR96807

46. 4-(cytidine 5'-diphospho)-2-C-methyl-D-erythritol kinase, EC 2.7.1.148
   4-(cytidine 5'-diphospho)-2-C-methyl-D-erythritol + ATP → 2-phospho-4-(cytidine 5'-diphospho)-2-C-methyl-D-erythritol + ADP + H+  (cytosol)
   Genes: k141_216_9
   Rhea 18437, 18438; KEGG R05634; MetaNetX MNXR96558

47. 2-C-methyl-D-erythritol 2,4-cyclodiphosphate synthase, EC 4.6.1.12
   2-phospho-4-(cytidine 5'-diphospho)-2-C-methyl-D-erythritol → 2-C-methyl-D-erythritol 2,4-cyclodiphosphate + CMP  (cytosol)
   Genes: k141_299_78
   Rhea 23864, 23865; KEGG R05637; MetaNetX MNXR101424

48. 2C-methyl-D-erythritol 2,4 cyclodiphosphate dehydratase
   2-C-methyl-D-erythritol 2,4-cyclodiphosphate + NADH → 1-hydroxy-2-methyl-2-(E)-butenyl 4-diphosphate + H2O + NAD+  (cytosol)
   Genes: k141_229_73
   MetaNetX MNXR101448

49. 1-hydroxy-2-methyl-2-(E)-butenyl 4-diphosphate reductase (dmpp), EC 1.17.1.2
   1-hydroxy-2-methyl-2-(E)-butenyl 4-diphosphate + H+ + NADH → Dimethylallyl diphosphate + H2O + NAD+  (cytosol)
   Genes: k141_216_269 or k141_412_160
   MetaNetX MNXR97524

50. Dimethylallyltranstransferase, EC 2.5.1.1
   Dimethylallyl diphosphate + Isopentenyl diphosphate → Geranyl diphosphate + Diphosphate  (cytosol)
   Genes: k141_505_65 or k141_69_48
   Rhea 22408, 22409; KEGG R01658; MetaNetX MNXR97512

51. Geranyltranstransferase, EC 2.5.1.10
   Geranyl diphosphate + Isopentenyl diphosphate → Farnesyl diphosphate + Diphosphate  (cytosol)
   Genes: k141_412_21 or k141_505_65 or k141_69_48
   Rhea 19361, 19362; KEGG R02003; MetaNetX MNXR99634

52. Octaprenyl pyrophosphate synthase, EC 2.5.1.90
   Farnesyl diphosphate + 5 Isopentenyl diphosphate → All-trans-Octaprenyl diphosphate + 5 Diphosphate  (cytosol)
   Genes: k141_505_65
   Rhea 27798, 27799; KEGG R09248; MetaNetX MNXR102153

53. Hydroxybenzoate octaprenyltransferase, EC 2.5.1.39
   4-Hydroxybenzoate + All-trans-Octaprenyl diphosphate → 3-Octaprenyl-4-hydroxybenzoate + Diphosphate  (cytosol)
   Genes: k141_496_262
   Rhea 27782, 27783; KEGG R05615; MetaNetX MNXR100566

54. Octaprenyl-hydroxybenzoate decarboxylase, EC 4.1.1.98
   3-Octaprenyl-4-hydroxybenzoate + H+ → 2-Octaprenylphenol + CO2  (cytosol)
   Genes: k141_126_75 or k141_147_72 or (k141_126_75 and k141_147_72)
   Rhea 27778, 27779; KEGG R04986; MetaNetX MNXR102201

55. 2-Octaprenylphenol hydroxylase
   2-Octaprenylphenol + 0.5 O2 → 2-Octaprenyl-6-hydroxyphenol  (cytosol)
   Genes: k141_126_69
   MetaNetX MNXR102203

56. 2-Octaprenylphenol hydroxylase (NADPH)
   2-Octaprenylphenol + H+ + NADPH + O2 → 2-Octaprenyl-6-hydroxyphenol + H2O + NADP+  (cytosol)
   Genes: k141_485_8

57. Undecaprenyl diphosphate synthase, EC 2.5.1.31
   Farnesyl diphosphate + 8 Isopentenyl diphosphate + H+ → 8 Diphosphate + Undecaprenyl diphosphate  (cytosol)
   Genes: k141_412_21 or (k141_412_21 and k141_505_65)
   MetaNetX MNXR105043

58. Isopentenyl-diphosphate D-isomerase, EC 5.3.3.2
   Isopentenyl diphosphate ⇌ Dimethylallyl diphosphate  (cytosol)
   Genes: k141_184_52 or k141_252_10
   Rhea 23284, 23285; KEGG R01123; MetaNetX MNXR100796

59. 1-hydroxy-2-methyl-2-(E)-butenyl 4-diphosphate reductase (ipdp), EC 1.17.1.2
   1-hydroxy-2-methyl-2-(E)-butenyl 4-diphosphate + H+ + NADH → H2O + Isopentenyl diphosphate + NAD+  (cytosol)
   Genes: k141_216_269 or k141_412_160
   MetaNetX MNXR100874

60. Pyridoxine 5'-phosphate synthase
   1-deoxy-D-xylulose 5-phosphate + NAD+ + O-Phospho-4-hydroxy-L-threonine → CO2 + 2 H2O + H+ + NADH + Pyridoxine 5'-phosphate + Phosphate  (cytosol)
   Genes: k141_412_136 or (k141_229_24 and k141_412_136)
   MetaNetX MNXR102439

61. Pyridoxine 5'-phosphate oxidase, EC 1.4.3.5
   O2 + Pyridoxine 5'-phosphate → Hydrogen peroxide + Pyridoxal 5'-phosphate  (cytosol)
   Genes: k141_221_69
   Rhea 15149, 15150; KEGG R00278; MetaNetX MNXR102438

62. D-alanine transaminase
   D-Alanine + Pyridoxal 5'-phosphate → Pyridoxamine 5'-phosphate + Pyruvate  (cytosol)
   Genes: k141_204_165 or k141_229_37 or (k141_204_165 and k141_229_37)
   Rhea 28562, 28563; KEGG R01147; MetaNetX MNXR95697

63. Pyridoxamine 5'-phosphate oxidase, EC 1.4.3.5
   H2O + O2 + Pyridoxamine 5'-phosphate → Hydrogen peroxide + Ammonium + Pyridoxal 5'-phosphate  (cytosol)
   Genes: k141_221_69
   Rhea 15817, 15818; KEGG R00277; MetaNetX MNXR103355

64. Alanine transaminase
   L-Alanine + Pyridoxal 5'-phosphate → Pyridoxamine 5'-phosphate + Pyruvate  (cytosol)
   Genes: k141_204_165 or k141_229_37 or (k141_204_165 and k141_229_37)
   Rhea 30023, 30024; MetaNetX MNXR95699

65. Pyridoxal 5-phosphate phosphatase, EC 3.1.3.74
   H2O + Pyridoxal 5'-phosphate → Phosphate + Pyridoxal  (cytosol)
   Genes: k141_126_60 or k141_204_17 or k141_241_3 or k141_69_73
   Rhea 20533, 20534; KEGG R00173; MetaNetX MNXR103368

66. Pyridoxal kinase, EC 2.7.1.35
   ATP + Pyridoxal → ADP + H+ + Pyridoxal 5'-phosphate  (cytosol)
   Genes: k141_221_71 or k141_229_166
   Rhea 10224, 10225; KEGG R00174; MetaNetX MNXR103361

67. Pyridoxine 5-phosphate phosphatase, EC 3.1.3.74
   H2O + Pyridoxine 5'-phosphate → Phosphate + Pyridoxine  (cytosol)
   Genes: k141_204_17
   Rhea 25112, 25113; KEGG R01911; MetaNetX MNXR102440

68. Pyridoxine kinase, EC 2.7.1.35
   ATP + Pyridoxine → ADP + H+ + Pyridoxine 5'-phosphate  (cytosol)
   Genes: k141_221_71 or k141_229_166
   Rhea 25108, 25109; KEGG R01909; MetaNetX MNXR103362

69. Thiazole phosphate synthesis
   ATP + L-Cysteine + 1-deoxy-D-xylulose 5-phosphate + L-Tyrosine → 4-Hydroxy-benzyl alcohol + 4-Methyl-5-(2-phosphoethyl)-thiazole + L-Alanine + AMP + CO2 + H2O + H+ + Diphosphate  (cytosol)
   Genes: k141_204_80 or k141_221_28 or k141_229_58 or k141_293_11 or k141_69_44 or (k141_204_80 and k141_221_28) or (k141_204_80 and k141_229_58) or (k141_293_13 and k141_69_50) or (k141_229_58 and k141_293_11 and k141_69_50) or (k141_229_58 and k141_293_10 and k141_293_11 and k141_293_13 and k141_69_50) or (k141_293_10 and k141_293_11 and k141_293_13 and k141_69_50 and k141_69_51) or (k141_229_58 and k141_293_10 and k141_293_11 and k141_293_12 and k141_293_13 and k141_69_50)
   MetaNetX MNXR104858

70. Thiamine-phosphate diphosphorylase, EC 2.5.1.3
   2-Methyl-4-amino-5-hydroxymethylpyrimidine diphosphate + 4-Methyl-5-(2-phosphoethyl)-thiazole + H+ → Diphosphate + Thiamin monophosphate  (cytosol)
   Genes: k141_147_272 or k141_293_14
   Rhea 22328, 22329; KEGG R03223; MetaNetX MNXR104908

71. Thiamine-phosphate kinase, EC 2.7.4.16
   ATP + Thiamin monophosphate → ADP + Thiamine diphosphate  (cytosol)
   Genes: k141_69_44 or k141_69_50
   Rhea 15913, 15914; KEGG R00617; MetaNetX MNXR104907

72. Thiamin pyrophosphatase, EC 3.6.1.-, 3.6.1.15
   H2O + Thiamine diphosphate → H+ + Phosphate + Thiamin monophosphate  (cytosol)
   Genes: k141_216_62 or k141_485_58
   Rhea 27998, 27999; KEGG R00615; MetaNetX MNXR104756

73. 8-amino-7-oxononanoate synthase, EC 2.3.1.47
   L-Alanine + H+ + Pimeloyl-CoA ⇌ 8-Amino-7-oxononanoate + CO2 + CoA  (cytosol)
   Genes: k141_184_64 or k141_204_27 or (k141_204_27 and k141_485_99)
   Rhea 20712, 20713; KEGG R03210; MetaNetX MNXR95854

74. Adenosylmethionine-8-amino-7-oxononanoate transaminase, EC 2.6.1.62
   8-Amino-7-oxononanoate + S-Adenosyl-L-methionine ⇌ S-Adenosyl-4-methylthio-2-oxobutanoate + 7,8-Diaminononanoate  (cytosol)
   Genes: k141_204_25
   Rhea 16861, 16862; KEGG R03231; MetaNetX MNXR95806

75. Dethiobiotin synthase, EC 6.3.3.3
   ATP + CO2 + 7,8-Diaminononanoate → ADP + Dethiobiotin + 3 H+ + Phosphate  (cytosol)
   Genes: k141_204_29 or k141_221_116
   Rhea 15805, 15806; KEGG R03182; MetaNetX MNXR97180

76. Biotin synthase (ala-L producing)
   L-Cysteine + Dethiobiotin ⇌ L-Alanine + Biotin + 2 H+  (cytosol)
   Genes: k141_204_26
   MetaNetX MNXR96341

77. Biotin synthase, EC 2.8.1.6
   Dethiobiotin + 2 Sulfur ⇌ Biotin + Hydrogen sulfide  (cytosol)
   Genes: k141_204_26
   MetaNetX MNXR138148

78. Biotin synthase, EC 2.8.1.6
   S-Adenosyl-L-methionine + Dethiobiotin + Sulfur → Biotin + 5'-Deoxyadenosine + H+ + L-Methionine  (cytosol)
   Genes: k141_204_26
   MetaNetX MNXR138149

79. DTBTST
   2 S-Adenosyl-L-methionine + Dethiobiotin + Sulfur → Biotin + 2 5'-Deoxyadenosine + 2 L-Methionine  (cytosol)
   Genes: k141_204_26

80. 2-succinyl-5-enolpyruvyl-6-hydroxy-3-cyclohexene-1-carboxylate synthase, EC 2.2.1.9
   2-Oxoglutarate + H+ + Isochorismate → 2-succinyl-5-enolpyruvyl-6-hydroxy-3-cyclohexene-1-carboxylate + CO2  (cytosol)
   Genes: k141_147_115
   Rhea 25593, 25594; KEGG R08165; MetaNetX MNXR104329

81. 2-succinyl-6-hydroxy-2,4-cyclohexadiene 1-carboxylate synthase, EC 4.2.99.20
   2-succinyl-5-enolpyruvyl-6-hydroxy-3-cyclohexene-1-carboxylate → 2-Succinyl-6-hydroxy-2,4-cyclohexadiene-1-carboxylate + Pyruvate  (cytosol)
   Genes: k141_147_115 or k141_147_116
   Rhea 25597, 25598; KEGG R08166; MetaNetX MNXR111742

82. 4-Hydroxy-L-threonine synthase, EC 4.2.3.1
   H2O + O-Phospho-4-hydroxy-L-threonine → 4-Hydroxy-L-threonine + Phosphate  (cytosol)
   Genes: k141_412_183
   Rhea 30659, 30660; KEGG R05086; MetaNetX MNXR95024

83. 4-Hydroxy-L-threonine kinase, EC 2.7.1
   4-Hydroxy-L-threonine + ATP → ADP + H+ + O-Phospho-4-hydroxy-L-threonine  (cytosol)
   Genes: k141_412_184
   Rhea 28787, 28788; MetaNetX MNXR95023

84. 4-amino-4-deoxychorismate synthase, EC 2.6.1.85
   Chorismate + L-Glutamine → 4-amino-4-deoxychorismate + L-Glutamate  (cytosol)
   Genes: k141_116_162 or k141_425_108 or (k141_116_162 and k141_425_108)
   Rhea 11672, 11673; KEGG R01716; MetaNetX MNXR95440

85. 4-aminobenzoate synthase, EC 4.1.3.38
   4-amino-4-deoxychorismate → 4-Aminobenzoate + H+ + Pyruvate  (cytosol)
   Genes: k141_116_162 or k141_216_100 or k141_216_99 or k141_425_108 or k141_496_263
   Rhea 16201, 16202; KEGG R05553; MetaNetX MNXR95436

86. Adenosyl cobinamide kinase, EC 2.7.1.156
   Adenosyl cobinamide + ATP → Adenosyl cobinamide phosphate + ADP + H+  (cytosol)
   Genes: k141_216_90 or k141_425_286
   KEGG R05221; MetaNetX MNXR95465

87. 4-amino-2-methyl-5-phosphomethylpyrimidine synthetase
   5-amino-1-(5-phospho-D-ribosyl)imidazole + H2O + NAD+ → 4-Amino-2-methyl-5-phosphomethylpyrimidine + 2 Formate + 3 H+ + NADH  (cytosol)
   Genes: k141_293_15
   MetaNetX MNXR142626

88. Phosphomethylpyrimidine kinase, EC 2.7.4.7
   4-Amino-2-methyl-5-phosphomethylpyrimidine + ATP → 2-Methyl-4-amino-5-hydroxymethylpyrimidine diphosphate + ADP  (cytosol)
   Genes: k141_147_272
   MetaNetX MNXR143305

89. 2-Methyl-4-amino-5-hydroxymethylpyrimidine diphosphatase
   2-Methyl-4-amino-5-hydroxymethylpyrimidine diphosphate + H2O → 4-Amino-2-methyl-5-phosphomethylpyrimidine + H+ + Phosphate  (cytosol)
   Genes: k141_216_62 or k141_69_73
   MetaNetX MNXR142616

90. Aspartate 1-decarboxylase, EC 4.1.1.11, 4.1.1.15
   L-Aspartate + H+ → Beta-Alanine + CO2  (cytosol)
   Genes: k141_412_62 or k141_42_23
   Rhea 19497, 19498; KEGG R00489; MetaNetX MNXR96077

91. Pantothenate synthase, EC 6.3.2.1
   Beta-Alanine + ATP + (R)-Pantoate → AMP + H+ + (R)-Pantothenate + Diphosphate  (cytosol)
   Genes: k141_412_60
   Rhea 10912, 10913; KEGG R02473; MetaNetX MNXR102345

92. Pantothenate kinase, EC 2.7.1.33
   ATP + (R)-Pantothenate → D-4'-Phosphopantothenate + ADP + H+  (cytosol)
   Genes: k141_431_3
   Rhea 16373, 16374; KEGG R03018; MetaNetX MNXR103050

93. Phosphopantothenate-cysteine ligase, EC 6.3.2.5
   D-4'-Phosphopantothenate + CTP + L-Cysteine → N-((R)-4-Phosphopantothenoyl)-L-cysteine + CMP + H+ + Diphosphate  (cytosol)
   Genes: k141_184_83
   Rhea 19397, 19398; KEGG R04231; MetaNetX MNXR103119

94. Phosphopantothenoylcysteine decarboxylase, EC 4.1.1.36
   N-((R)-4-Phosphopantothenoyl)-L-cysteine + H+ → CO2 + Pantetheine 4'-phosphate  (cytosol)
   Genes: k141_184_83
   Rhea 16793, 16794; KEGG R03269; MetaNetX MNXR103098

95. Pantetheine-phosphate adenylyltransferase, EC 2.7.7.3
   ATP + H+ + Pantetheine 4'-phosphate → Dephospho-CoA + Diphosphate  (cytosol)
   Genes: k141_184_78
   Rhea 19801, 19802; KEGG R03035; MetaNetX MNXR95892

96. Dephospho-CoA kinase, EC 2.7.1.24
   ATP + Dephospho-CoA → ADP + CoA + H+  (cytosol)
   Genes: k141_412_89
   Rhea 18245, 18246; KEGG R00130; MetaNetX MNXR97762

97. L-aspartate oxidase
   L-Aspartate + Ubiquinone-8 → H+ + Iminoaspartate + Ubiquinol-8  (cytosol)
   Genes: k141_229_14
   Rhea 28683, 28684; MetaNetX MNXR96091

98. L-aspartate oxidase, EC 1.5.99
   L-Aspartate + Fumarate → H+ + Iminoaspartate + Succinate  (cytosol)
   Genes: k141_229_14
   Rhea 30043, 30044; MetaNetX MNXR96093

99. L-aspartate oxidase, EC 1.4.3.16
   L-Aspartate + O2 → Hydrogen peroxide + H+ + Iminoaspartate  (cytosol)
   Genes: k141_229_14
   Rhea 25876, 25877; KEGG R00481; MetaNetX MNXR96094

100. 6-carboxyhexanoate-CoA ligase, EC 6.2.1.14
   ATP + CoA + Pimelate → AMP + Pimeloyl-CoA + Diphosphate  (cytosol)
   Rhea 14781, 14782; KEGG R03209; MetaNetX MNXR96667

101. Chorismate pyruvate lyase, EC 4.1.3.40
   Chorismate → 4-Hydroxybenzoate + Pyruvate  (cytosol)
   Genes: k141_216_100 or k141_496_263
   Rhea 16505, 16506; KEGG R01302; MetaNetX MNXR96711

102. Cob I yrinate a c diamide adenosyltransferase 1
   ATP + Cob-I-yrinate-a-c-diamide + H+ ⇌ Adenosyl-cobyrinate-a-c-diamide + Inorganic triphosphate  (cytosol)
   Genes: k141_219_56
   MetaNetX MNXR96816

103. Cob I yrinate a c diamide adenosyltransferase 2
   ATP + Cob-I-yrinate-a-c-diamide + H2O → Adenosyl-cobyrinate-a-c-diamide + Phosphate + Diphosphate  (cytosol)
   Genes: k141_229_135
   MetaNetX MNXR96817

104. 3,4-Dihydroxy-2-butanone-4-phosphate synthase, EC 4.1.99.12
   D-Ribulose 5-phosphate → 3,4-dihydroxy-2-butanone 4-phosphate + Formate  (cytosol)
   Genes: k141_219_66 or k141_485_155
   KEGG R07281; MetaNetX MNXR97178

105. Riboflavin synthase, EC 2.5.1.78, 2.5.1.9
   4-(1-D-Ribitylamino)-5-aminouracil + 3,4-dihydroxy-2-butanone 4-phosphate → 6,7-Dimethyl-8-(1-D-ribityl)lumazine + 2 H2O + Phosphate  (cytosol)
   Genes: k141_221_44 or k141_69_42 or (k141_221_44 and k141_69_42)
   KEGG R04457; MetaNetX MNXR97501

106. Riboflavin synthase, EC 2.5.1.9
   2 6,7-Dimethyl-8-(1-D-ribityl)lumazine → 4-(1-D-Ribitylamino)-5-aminouracil + Riboflavin C17H20N4O6  (cytosol)
   Genes: k141_221_44 or k141_69_42 or (k141_221_44 and k141_69_42)
   Rhea 20772, 20773; KEGG R00066; MetaNetX MNXR103430

107. Flavin reductase, EC 1.5.1.30, 1.5.1.41
   H+ + NADPH + Riboflavin C17H20N4O6 → NADP+ + Reduced riboflavin  (cytosol)
   Genes: k141_126_76 or (k141_299_58 and k141_299_59)
   Rhea 19377, 19378; KEGG R05707; MetaNetX MNXR99601

108. Flavin reductase (NAD), EC 1.5.1.36, 1.5.1.41
   H+ + NADH + Riboflavin C17H20N4O6 → NAD+ + Reduced riboflavin  (cytosol)
   Genes: k141_126_76
   Rhea 31455, 31456; KEGG R09750; MetaNetX MNXR99602

109. Riboflavin kinase, EC 2.7.1.26
   ATP + Riboflavin C17H20N4O6 → ADP + FMN C17H19N4O9P + H+  (cytosol)
   Genes: k141_412_164
   Rhea 14357, 14358; KEGG R00549; MetaNetX MNXR103429

110. FMN adenylyltransferase, EC 2.7.7.2
   ATP + FMN C17H19N4O9P + H+ → FAD + Diphosphate  (cytosol)
   Genes: k141_412_164
   Rhea 17237, 17238; KEGG R00161; MetaNetX MNXR95501

111. FMN reductase, EC 1.5.1.-, 1.5.1.36, 1.5.1.39, 1.5.1.41, 1.5.1.42
   FMN C17H19N4O9P + H+ + NADH → Reduced FMN + NAD+  (cytosol)
   Genes: k141_126_76 or k141_216_243 or k141_372_74
   Rhea 21620, 21621; KEGG R05705; MetaNetX MNXR99607

112. FMN reductase, EC 1.5.1.-, 1.5.1.38, 1.5.1.39
   FMN C17H19N4O9P + H+ + NADPH → Reduced FMN + NADP+  (cytosol)
   Genes: k141_126_76 or k141_216_243 or (k141_299_58 and k141_299_59)
   Rhea 21624, 21625; KEGG R05706; MetaNetX MNXR99597

113. 2,3-dihydroxybenzoylserine hydrolase
   2,3-dihydroxybenzoylserine + H2O → 2,3-Dihydroxybenzoate + L-Serine  (cytosol)
   MetaNetX MNXR97370

114. 2,3-dihydro-2,3-dihydroxybenzoate dehydrogenase, EC 1.3.1.28
   2,3-Dihydro-2,3-dihydroxybenzoate + NAD+ ⇌ 2,3-Dihydroxybenzoate + H+ + NADH  (cytosol)
   Genes: k141_216_103 or k141_484_63
   Rhea 23824, 23825; KEGG R01505; MetaNetX MNXR97368

115. 2,3-dihydroxybenzoate adenylate synthase, EC 2.7.7.58
   2,3-Dihydroxybenzoate + ATP + H+ → (2,3-Dihydroxybenzoyl)adenylate + Diphosphate  (cytosol)
   Genes: k141_484_61
   Rhea 20229, 20230; KEGG R01504; MetaNetX MNXR97369

116. Enterochelin synthase
   3 (2,3-Dihydroxybenzoyl)adenylate + 3 L-seryl-AMP → 6 AMP + Enterochelin + 10 H+  (cytosol)
   Genes: k141_484_49
   Rhea 28566, 28567; MetaNetX MNXR97933

117. (L-seryl)adenylate synthase
   ATP + H+ + L-Serine ⇌ Diphosphate + L-seryl-AMP  (cytosol)
   Genes: k141_484_53
   Rhea 28570, 28571; MetaNetX MNXR104332

118. Dihydromonapterin reductase
   Dihydromonapterin + H+ + NADPH → NADP+ + Tetrahydromonapterin  (cytosol)
   Genes: k141_221_103
   MetaNetX MNXR97405

119. 1-Deoxy-D-xylulose kinase, EC 2.7.1
   ATP + 1-deoxy-D-xylulose → ADP + 1-deoxy-D-xylulose 5-phosphate + H+  (cytosol)
   Genes: k141_184_7
   Rhea 27990, 27991; MetaNetX MNXR97832

120. Erythrose 4-phosphate dehydrogenase, EC 1.2.1.72
   D-Erythrose 4-phosphate + H2O + NAD+ ⇌ 4-Phospho-D-erythronate + 2 H+ + NADH  (cytosol)
   Genes: k141_425_76 or k141_485_28
   Rhea 12056, 12057; KEGG R01825; MetaNetX MNXR97842

121. Erythronate 4-phosphate (4per) dehydrogenase, EC 1.1.1.290
   4-Phospho-D-erythronate + NAD+ ⇌ H+ + NADH + 2-Oxo-3-hydroxy-4-phosphobutanoate  (cytosol)
   Genes: k141_147_63 or k141_485_14
   Rhea 18829, 18830; KEGG R04210; MetaNetX MNXR102495

122. FAD reductase, EC 1.5.1.36, 1.5.1.37, 1.5.1.45
   FAD + H+ + NADH → FADH2 + NAD+  (cytosol)
   Genes: k141_126_76
   Rhea 30147, 30148; KEGG R09748; MetaNetX MNXR99215

123. FAD reductase, EC 1.5.1.30, 1.5.1.45
   FAD + H+ + NADPH → FADH2 + NADP+  (cytosol)
   Genes: k141_299_58 and k141_299_59
   Rhea 30151, 30152; KEGG R09520; MetaNetX MNXR99216

124. GDP diphosphokinase, EC 2.7.6.5
   ATP + GDP → AMP + H+ + Guanosine 3',5'-bis(diphosphate)  (cytosol)
   Genes: k141_184_94 or k141_299_38
   Rhea 28098, 28099; MetaNetX MNXR100088

125. Guanosine-3',5'-bis(diphosphate) 3'-diphosphatase, EC 3.1.7.2
   H2O + Guanosine 3',5'-bis(diphosphate) → GDP + Diphosphate  (cytosol)
   Genes: k141_184_94 or k141_299_41
   Rhea 14253, 14254; KEGG R00336; MetaNetX MNXR103109

126. Glutathione hydralase (periplasmic), EC 3.4.19.13
   Reduced glutathione + H2O → Cys Gly + L-Glutamate  (periplasm)
   Genes: k141_116_74
   Rhea 28807, 28808; KEGG R00494; MetaNetX MNXR100136

127. GTP cyclohydrolase I, EC 3.5.4.16
   GTP + H2O → 2-Amino-4-hydroxy-6-(erythro-1,2,3-trihydroxypropyl)dihydropteridine triphosphate + Formate + H+  (cytosol)
   Genes: k141_147_222 or k141_412_51
   Rhea 17473, 17474; KEGG R00424; MetaNetX MNXR100453

128. Dihydroneopterin triphosphate pyrophosphatase, EC 3.6.1.67
   2-Amino-4-hydroxy-6-(erythro-1,2,3-trihydroxypropyl)dihydropteridine triphosphate + H2O → Dihydroneopterin monophosphate + H+ + Diphosphate  (cytosol)
   Genes: k141_126_56 or k141_252_80 or k141_412_92 or k141_425_178 or k141_425_55 or k141_69_111
   Rhea 25302, 25303; KEGG R04638; MetaNetX MNXR97680

129. Dihydroneopterin monophosphate dephosphorylase, EC 3.6.1.-
   Dihydroneopterin monophosphate + H2O → Dihydroneopterin + Phosphate  (cytosol)
   Genes: k141_126_56 or k141_252_80 or k141_425_178 or k141_69_11 or k141_69_111
   Rhea 25306, 25307; KEGG R04621; MetaNetX MNXR126238

130. Dihydroneopterin aldolase reversible, EC 4.1.2.25
   Dihydroneopterin ⇌ 6-hydroxymethyl dihydropterin + Glycolaldehyde  (cytosol)
   Genes: k141_38_23 or k141_485_170
   Rhea 10540, 10541; KEGG R03504; MetaNetX MNXR125603

131. 6-hydroxymethyl-dihydropterin pyrophosphokinase, EC 2.7.6.3
   6-hydroxymethyl dihydropterin + ATP → 6-hydroxymethyl-dihydropterin pyrophosphate + AMP + H+  (cytosol)
   Genes: k141_412_51 or k141_505_55
   Rhea 11412, 11413; KEGG R03503; MetaNetX MNXR100694

132. GTP cyclohydrolase II (25drapp), EC 3.5.4.25
   GTP + 3 H2O → 2,5-Diamino-6-(ribosylamino)-4-(3H)-pyrimidinone 5'-phosphate + Formate + 2 H+ + Diphosphate  (cytosol)
   Genes: k141_219_66 or k141_485_155
   Rhea 23704, 23705; KEGG R00425; MetaNetX MNXR100455

133. Diaminohydroxyphosphoribosylaminopryrimidine deaminase (25drapp), EC 3.5.4.26
   2,5-Diamino-6-(ribosylamino)-4-(3H)-pyrimidinone 5'-phosphate + H2O + H+ → 5-Amino-6-(5'-phosphoribosylamino)uracil + Ammonium  (cytosol)
   Genes: k141_69_41
   Rhea 21868, 21869; KEGG R03459; MetaNetX MNXR97435

134. 5-amino-6-(5-phosphoribosylamino)uracil reductase, EC 1.1.1.193
   5-Amino-6-(5'-phosphoribosylamino)uracil + H+ + NADPH → 5-Amino-6-(5'-phosphoribitylamino)uracil + NADP+  (cytosol)
   Genes: k141_69_41
   Rhea 17845, 17846; KEGG R03458; MetaNetX MNXR95898

135. Pyrimidine phosphatase, EC 3.1.3.-, 3.1.3.104
   5-Amino-6-(5'-phosphoribitylamino)uracil + H2O → 4-(1-D-Ribitylamino)-5-aminouracil + Phosphate  (cytosol)
   Genes: k141_126_46 or k141_204_98 or k141_496_319 or k141_69_42
   Rhea 25197, 25198; KEGG R07280; MetaNetX MNXR96145

136. GTP diphosphokinase, EC 2.7.6.5
   ATP + GTP → AMP + Guanosine 3'-diphosphate 5'-triphosphate + H+  (cytosol)
   Genes: k141_184_94 or k141_299_38
   Rhea 22088, 22089; KEGG R00429; MetaNetX MNXR100457

137. Guanosine 3'-diphosphate 5'-triphosphate 3'-diphosphatase, EC 3.1.7.2
   Guanosine 3'-diphosphate 5'-triphosphate + H2O → GTP + Diphosphate  (cytosol)
   Genes: k141_184_94 or k141_299_41
   Rhea 33055, 33056; MetaNetX MNXR100094

138. Guanosine-5'-triphosphate,3'-diphosphate diphosphatase, EC 3.6.1.11, 3.6.1.40
   Guanosine 3'-diphosphate 5'-triphosphate + H2O → H+ + Phosphate + Guanosine 3',5'-bis(diphosphate)  (cytosol)
   Genes: k141_126_14 or k141_229_87
   Rhea 13073, 13074; KEGG R03409; MetaNetX MNXR100099

139. Hydroxyethylthiazole kinase, EC 2.7.1.50
   4-Methyl-5-(2-hydroxyethyl)-thiazole + ATP → 4-Methyl-5-(2-phosphoethyl)-thiazole + ADP + H+  (cytosol)
   Genes: k141_147_271 or k141_69_51
   Rhea 24212, 24213; KEGG R04448; MetaNetX MNXR100611

140. Hydroxymethylpyrimidine kinase (ATP), EC 2.7.1.49
   4-Amino-5-hydroxymethyl-2-methylpyrimidine + ATP → 4-Amino-2-methyl-5-phosphomethylpyrimidine + ADP + H+  (cytosol)
   Genes: k141_147_272 or k141_221_71 or k141_229_166 or k141_229_171
   MetaNetX MNXR143164

141. Isochorismate synthase, EC 5.4.4.2
   Chorismate ⇌ Isochorismate  (cytosol)
   Genes: k141_147_114 or k141_484_60
   Rhea 18985, 18986; KEGG R01717; MetaNetX MNXR100784

142. Isochorismatase, EC 3.3.2.1
   H2O + Isochorismate → 2,3-Dihydro-2,3-dihydroxybenzoate + Pyruvate  (cytosol)
   Genes: k141_484_62
   Rhea 11112, 11113; KEGG R03037; MetaNetX MNXR100785

143. Lipoate-ATP adenylate transferase, EC 2.7.7.63, 6.3.1.20
   ATP + Lipoate + H+ → Lipoyl-AMP + Diphosphate  (cytosol)
   Genes: k141_412_202
   Rhea 12913, 12914; KEGG R07770; MetaNetX MNXR101081

144. Lipoyl-adenylate protein ligase
   Lipoyl-AMP → AMP + Lipoate (protein bound)  (cytosol)
   Genes: k141_412_202
   MetaNetX MNXR101080

145. L threonine kinase, EC 2.7.1.177
   ATP + L-Threonine → ADP + H+ + L-Threonine O-3-phosphate  (cytosol)
   Genes: k141_412_200
   Rhea 33707, 33708; KEGG R06531; MetaNetX MNXR101251

146. L threonine phosphate decarboxylase, EC 4.1.1.81
   H+ + L-Threonine O-3-phosphate → D-1-Aminopropan-2-ol O-phosphate + CO2  (cytosol)
   Genes: k141_425_301
   Rhea 11492, 11493; KEGG R06530; MetaNetX MNXR104843

147. 3-methyl-2-oxobutanoate hydroxymethyltransferase, EC 2.1.2.11
   3-Methyl-2-oxobutanoate + H2O + 5,10-Methylenetetrahydrofolate → 2-Dehydropantoate + 5,6,7,8-Tetrahydrofolate  (cytosol)
   Genes: k141_412_59
   Rhea 11824, 11825; KEGG R01226; MetaNetX MNXR101702

148. 2-dehydropantoate 2-reductase, EC 1.1.1.169
   2-Dehydropantoate + H+ + NADPH → NADP+ + (R)-Pantoate  (cytosol)
   Genes: k141_126_10 or k141_69_52
   Rhea 16233, 16234; KEGG R02472; MetaNetX MNXR97779

149. NAD diphosphatase, EC 3.6.1.22, 3.6.1.9
   H2O + NAD+ → AMP + 2 H+ + NMN  (cytosol)
   Genes: k141_229_173 or k141_293_17
   Rhea 11800, 11801; KEGG R00103; MetaNetX MNXR101861

150. Nicotinamide-nucleotide adenylyltransferase, EC 2.7.7.1, 2.7.7.18
   ATP + H+ + NMN → NAD+ + Diphosphate  (cytosol)
   Genes: k141_412_198 or k141_484_106
   Rhea 21360, 21361; KEGG R00137; MetaNetX MNXR95841

151. Nicotinamide-nucleotide amidase, EC 3.5.1.42
   H2O + NMN → Ammonium + Nicotinate D-ribonucleotide  (cytosol)
   Genes: k141_299_127
   Rhea 12400, 12401; KEGG R02322; MetaNetX MNXR101969

152. NMN nucleosidase, EC 3.2.2.14
   H2O + NMN → H+ + Nicotinamide + Alpha-D-Ribose 5-phosphate  (cytosol)
   Genes: k141_102_2
   MetaNetX MNXR101971

153. Nicotinamidase, EC 3.5.1.19
   H2O + Nicotinamide → Nicotinate + Ammonium  (cytosol)
   Genes: k141_216_171 or k141_425_65
   Rhea 14545, 14546; KEGG R01268; MetaNetX MNXR101977

154. Nicotinic acid mononucleotide pyrophosphorylase, EC 6.3.4.21
   ATP + H2O + Nicotinate + 5-Phospho-alpha-D-ribose 1-diphosphate → ADP + Nicotinate D-ribonucleotide + Phosphate + Diphosphate  (cytosol)
   Genes: k141_216_249
   Rhea 36163, 36164; KEGG R01724; MetaNetX MNXR101909

155. NAD kinase, EC 2.7.1.23
   ATP + NAD+ → ADP + H+ + NADP+  (cytosol)
   Genes: k141_299_176
   Rhea 18629, 18630; KEGG R00104; MetaNetX MNXR101882

156. NAD nucleosidase, EC 3.2.2.5, 3.2.2.6, 3.5.1.-
   H2O + NAD+ → ADPribose + H+ + Nicotinamide  (cytosol)
   Rhea 16301, 16302; KEGG R00102; MetaNetX MNXR101888

157. NAD synthase (nh3), EC 6.3.1.5, 6.3.5.1
   ATP + Deamino-NAD+ + Ammonium → AMP + H+ + NAD+ + Diphosphate  (cytosol)
   Genes: k141_425_36
   Rhea 21188, 21189; KEGG R00189; MetaNetX MNXR101897

158. Nmn hydrolysis, EC 3.1.3.-, 3.1.3.5
   H2O + NMN → Phosphate + N Ribosylnicotinamide  (extracellular space)
   Genes: k141_299_57
   Rhea 30815, 30816; KEGG R02323; MetaNetX MNXR101970

159. Pyridoxamine kinase, EC 2.7.1.35
   ATP + Pyridoxamine → ADP + H+ + Pyridoxamine 5'-phosphate  (cytosol)
   Genes: k141_221_71 or k141_229_166
   Rhea 25104, 25105; KEGG R02493; MetaNetX MNXR103357

160. Ribosylnicotinamide kinase, EC 2.7.1.22
   ATP + N Ribosylnicotinamide → ADP + H+ + NMN  (cytosol)
   Genes: k141_412_198
   Rhea 14017, 14018; KEGG R02324; MetaNetX MNXR104069

161. Thiamine kinase, EC 2.7.1.89
   ATP + Thiamin → ADP + H+ + Thiamin monophosphate  (cytosol)
   Genes: k141_216_90
   MetaNetX MNXR138875

162. Tyrosine lyase, EC 4.1.99.19
   S-Adenosyl-L-methionine + NADPH + L-Tyrosine → P-Cresol + 5'-Deoxyadenosine + Dehydroglycine + H+ + L-Methionine + NADP+  (cytosol)
   Genes: k141_293_11
   Rhea 26361, 26362; MetaNetX MNXR104993

163. Fe(III) reduction
   FADH2 + 2 Iron (Fe3+) → FAD + 2 Fe2+ + 2 H+  (cytosol)
   Genes: k141_126_76
   Rhea 30155, 30156; MetaNetX MNXR99524

164. Iron-sulfur cluster repair
   [3Fe-4S] damaged iron-sulfur cluster + Fe2+ → [4Fe-4S] iron-sulfur cluster  (cytosol)
   Genes: k141_496_72
   MetaNetX MNXR99587

165. Iron-sulfur cluster damage (nitrous oxide, spontaneous)
   2 [4Fe-4S] iron-sulfur cluster + 2 H+ + 2 Nitric oxide → 2 [3Fe-4S] damaged iron-sulfur cluster + 2 Iron (Fe3+) + H2O + Nitrous oxide  (cytosol)
   Genes: none (spontaneous)
   MetaNetX MNXR99586

Subsystem: Cofactor and Prosthetic Group Biosynthesis